Riboflavin metabolism - Limnohabitans sp. YIMB22184
KEGG pathway liy00740
Organism: Limnohabitans sp. YIMB22184 (Prokaryotes > Bacteria > Betaproteobacteria > Limnohabitans)
Projected from a reference pathway through KEGG orthologs, so not all of it need apply to this organism.
Only part of this genome's gene assignments is listed here.
Class: Metabolism > Metabolism of cofactors and vitamins

## Reactions
* GTP => 2,5-Diamino-6-(5-phospho-D-ribosylamino)pyrimidin-4(3H)-one. GTP + 4 H2O <=> Formate + 2,5-Diamino-6-(5-phospho-D-ribosylamino)pyrimidin-4(3H)-one + 2 Orthophosphate (R00425, EC 3.5.4.25). Catalysed by 3,4-dihydroxy 2-butanone 4-phosphate synthase / GTP cyclohydrolase II: ribBA (ACHEXL_07375).
* D-Ribulose 5-phosphate => L-3,4-Dihydroxybutan-2-one 4-phosphate. D-Ribulose 5-phosphate <=> L-3,4-Dihydroxybutan-2-one 4-phosphate + Formate (R07281, EC 4.1.99.12). Catalysed by 3,4-dihydroxy 2-butanone 4-phosphate synthase / GTP cyclohydrolase II: ribBA.
